One subsystem of agita_genomic (mishakula-group/Dechloromonas_agitata_GSM), a genome-scale metabolic model of an organism or community that the file does not name: 6 reactions and 3 genes.

reaction | equation | compartment | EC | gene rule | PMID
2-dehydropantoate formaldehyde-lyase (3-methyl-2-oxobutanoate-forming) | Formaldehyde-c0 + 3-Methyl-2-oxobutanoate-c0 -> 2-Dehydropantoate-c0 | cytosol | 2.1.2.11 | NZ_KI912532_1_3530052_3530861 | -
5,10-Methylenetetrahydrofolate:3-methyl-2-oxobutanoate hydroxymethyltransferase | H2O-c0 + 5-10-Methylenetetrahydrofolate + 3-Methyl-2-oxobutanoate-c0 <-> Tetrahydrofolate + 2-Dehydropantoate-c0 | cytosol | 2.1.2.11 | NZ_KI912532_1_3530052_3530861 | -
(R)-Pantoate:beta-alanine ligase (AMP-forming) | ATP-c0 + beta-Alanine-c0 + Pantoate-c0 -> PPi-c0 + 2 H+-c0 + AMP-c0 + PAN-c0 | cytosol | 6.3.2.1 | NZ_KI912532_1_3530923_3531744 | -
ATP:pantothenate 4'-phosphotransferase | ATP-c0 + PAN-c0 -> H+-c0 + ADP-c0 + 4-phosphopantothenate-c0 | cytosol | 2.7.1.33 | NZ_KI912532_1_1325754_1326461 | -
ATP:pantothenate 4'-phosphotransferase | ATP-c0 + Pantetheine-c0 -> H+-c0 + ADP-c0 + Phosphopantetheine-c0 | cytosol | 2.7.1.33 | NZ_KI912532_1_1325754_1326461 | -
ATP:pantothenate 4'-phosphotransferase | ATP-c0 + N-Pantothenoylcysteine-c0 -> H+-c0 + ADP-c0 + (R)-4'-Phosphopantothenoyl-L-cysteine-c0 | cytosol | 2.7.1.33 | NZ_KI912532_1_1325754_1326461 | -

Subsystem: phosphopantothenate biosynthesis I